One subsystem of ecKmarx_batch (ecModels, model), a genome-scale metabolic model of an organism that the file does not name: 8 reactions and 2 genes.

1. 3-hydroxy-5-methylhex-4-enoyl-CoA hydro-lyase, EC 4.2.1.17
   (2E)-5-methylhexa-2,4-dienoyl-CoA + H2O → 3-hydroxy-5-methylhex-4-enoyl-CoA  (cytoplasm)
   Genes: FOX2

2. 3-hydroxy-5-methylhex-4-enoyl-CoA hydro-lyase (reversible), EC 4.2.1.17
   3-hydroxy-5-methylhex-4-enoyl-CoA → (2E)-5-methylhexa-2,4-dienoyl-CoA + H2O  (cytoplasm)
   Genes: FOX2

3. 3-hydroxy-5-methylhex-4-enoyl-CoA:NAD+ oxidoreductase (arm)
   3-hydroxy-5-methylhex-4-enoyl-CoA + NAD → pmet_r_1068  (cytoplasm)
   Genes: FOX2 or KLMA_30357

4. 3-hydroxy-5-methylhex-4-enoyl-CoA:NAD+ oxidoreductase (No1)
   9.8155e-07 prot_W0TJE4 + pmet_r_1068 → 5-methyl-3-oxo-4-hexenoyl-CoA + H+ + NADH  (cytoplasm)
   Genes: FOX2

5. 3-hydroxy-5-methylhex-4-enoyl-CoA:NAD+ oxidoreductase (reversible) (arm)
   5-methyl-3-oxo-4-hexenoyl-CoA + H+ + NADH → pmet_r_1068_REV  (cytoplasm)
   Genes: FOX2 or KLMA_30357

6. 3-hydroxy-5-methylhex-4-enoyl-CoA:NAD+ oxidoreductase (reversible) (No1)
   1.5347e-05 prot_W0TJE4 + pmet_r_1068_REV → 3-hydroxy-5-methylhex-4-enoyl-CoA + NAD  (cytoplasm)
   Genes: FOX2

7. 3-hydroxy-5-methylhex-4-enoyl-CoA:NAD+ oxidoreductase (reversible) (No2)
   1.5347e-05 prot_W0T7P9 + pmet_r_1068_REV → 3-hydroxy-5-methylhex-4-enoyl-CoA + NAD  (cytoplasm)
   Genes: KLMA_30357

8. 3-hydroxy-5-methylhex-4-enoyl-CoA:NAD+ oxidoreductase (No2)
   9.8155e-07 prot_W0T7P9 + pmet_r_1068 → 5-methyl-3-oxo-4-hexenoyl-CoA + H+ + NADH  (cytoplasm)
   Genes: KLMA_30357

Genes: FOX2, KLMA_30357

Subsystem: Geraniol degradation